One subsystem of blankName (saracardoso/Metabolic_Models), a genome-scale metabolic model of Homo sapiens: 7 reactions and 18 genes.

1. MAR01436, EC 6.2.1.16
   acetoacetate + ATP + CoA -> acetoacetyl-CoA + AMP + PPi  (cytosol)
   Genes: AACS
   Evidence: PMID 4073493

2. MAR01434, EC 2.3.1.9
   acetoacetyl-CoA + CoA <-> 2 acetyl-CoA  (cytosol)
   Genes: ACAT2
   Evidence: PMID 10064897, 10806397, 1121274, 11330060, 15733928, 1679347, 16927236, 17236799, 1735445, 1979337, 3194209, 6131897, 6378901, 7911016, 8241273

3. MAR03163, EC 1.3.99.3
   butyryl-CoA + FAD -> crotonyl-CoA + FADH2  (mitochondria)
   Genes: ACAD10 or ACADM or ACADS or ACAD8 or ACAD9 or ACADSB or ACAD11
   Evidence: PMID 13295225, 3597357

4. MAR07709, EC 4.2.1.55
   (R)-3-hydroxybutanoyl-CoA <-> crotonyl-CoA + H2O  (mitochondria)
   Genes: ECHDC2

5. MAR04461, EC 1.1.1.30
   (R)-3-hydroxybutanoate + NAD+ <-> acetoacetate + H+ + NADH  (mitochondria)
   Genes: BDH1 or BDH2
   Evidence: PMID 1639787, 3355176, 3705199, 475768, 719045, 7686368, 8608144, 8679568

6. MAR04604, EC 2.3.3.10
   acetoacetyl-CoA + acetyl-CoA + H2O -> CoA + H+ + HMG-CoA  (peroxisome)
   Genes: HMGCS1
   Evidence: PMID 11087424, 11108725, 1358203, 7893153

7. MAR05351, EC 1.1.1.27
   2-hydroxybutyrate + NAD+ <-> 2-oxobutyrate + H+ + NADH  (cytosol)
   Genes: LDHB or UEVLD or LDHC or LDHAL6A or LDHAL6B

Subsystem: Butanoate metabolism